Glycerolipid metabolism in Staphylococcus aureus subsp. aureus str. Newman
Subsystem of 426430.24 (emmamglass/PATHGENN), a genome-scale metabolic model of Staphylococcus aureus subsp. aureus str. Newman. It holds 9 reactions and 18 genes.
The model file names no subsystems; reactions are grouped by the subsystem or pathway that their identifiers have in BiGG, VMH, KEGG or MetaCyc, so a group may be only a fragment of its pathway.
Gene identifiers with a prefix, such as sam:MW1861, appear to be sequence matches in KEGG and can belong to other species.

- H2O + NAD + D-Glyceraldehyde => NADH + 2 H+ + Glycerate in the cytosol. D-Glyceraldehyde:Nad+ Oxidoreductase (EC 1.2.1.3), encoded by sam:MW1861 or sac:SACOL0154 or sau:SA1924.
- Triglyceride + H2O <=> 1,2-Diacyl-sn-glycerol + H+ + Fatty acid in the cytosol. Triacylglycerol acylhydrolase (EC 3.1.1.3), encoded by sac:SACOL0317 or sauz:SAZ172_0321 or sam:MW2590.
- Phosphatidylglycerol + Diglucosyl-diacylglycerol <=> Glycerophosphoglycoglycerolipid + 1,2-Diacyl-sn-glycerol in the cytosol. Phosphatidylglycerol:Membrane-Derived-Oligosaccharide-D-Glucose Glycerophosphotransferase (EC 2.7.8.20), encoded by sau:SA0674 or orn:DV701_17895.
- UDP-glucose + 1,2-Diacyl-sn-glycerol <=> Glcbeta1->3acyl2Gro + UDP in the cytosol. UDPglucose:1,2-diacylglycerol 3-D-glucosyltransferase (EC 2.4.1.157, 2.4.1.336), encoded by mpz:Marpi_0366 or mbf:BHV42_03375 or sam:MW0898.
- UDP-glucose + Glcbeta1->3acyl2Gro <=> Diglucosyl-diacylglycerol + UDP in the cytosol. Diglucosyl diacylglycerol synthase (EC 2.4.1.-, 2.4.1.315), encoded by sam:MW0898.
- ATP + 1,2-Diacyl-sn-glycerol <=> ADP + H+ + 1,2-diacyl-sn-glycerol 3-phosphate in the cytosol. ATP:1,2-diacylglycerol 3-phosphotransferase (EC 2.7.1.107), encoded by pswu:SY83_10295 or apr:Apre_0330 or sau:SA1714.
- H2O + 1,2-Diacyl-sn-glycerol <=> Carboxylic acid + H+ + Glyceride in the cytosol. Diacylglycerol Acylhydrolase (EC 3.1.1.3, 3.1.1.79), encoded by sac:SACOL0317 or sauz:SAZ172_0321 or sam:MW2590.
- Glyceride + H2O <=> Carboxylic acid + Glycerol + H+ in the cytosol. Monoacylglycerol Acylhydrolase (EC 3.1.1.23, 3.1.1.79), encoded by dmt:DESME_01210 or thb:N186_08475 or snl:BJD96_10735.
- ATP + Glycerol <=> ADP + H+ + Glycerol-3-phosphate in the cytosol. ATP:glycerol 3-phosphotransferase (EC 2.7.1.30), encoded by sac:SACOL1320.

Genes: sau:SA0674, orn:DV701_17895, dmt:DESME_01210, thb:N186_08475, snl:BJD96_10735, mpz:Marpi_0366, mbf:BHV42_03375, sam:MW0898, sam:MW1861, sac:SACOL0154, sau:SA1924, sac:SACOL1320, pswu:SY83_10295, apr:Apre_0330, sau:SA1714, sac:SACOL0317, sauz:SAZ172_0321, sam:MW2590